One subsystem of Alcanivorax-pacificus (paromita98/RECONSTRUCTION-OF-GENOME-SCALE-METABOLIC-MODEL), a genome-scale metabolic model of Isoalcanivorax pacificus: 71 reactions and 12 genes.

1. L-Leucine:2-oxoglutarate aminotransferase, EC 2.6.1.42
   2-Oxoglutarate + L-Leucine <=> L-Glutamate + 4MOP  (cytosol)

2. L-Valine:2-oxoglutarate aminotransferase, EC 2.6.1.42
   2-Oxoglutarate + L-Valine <=> L-Glutamate + 3-Methyl-2-oxobutanoate  (cytosol)

3. L-Isoleucine:2-oxoglutarate aminotransferase, EC 2.6.1.42
   2-Oxoglutarate + L-Isoleucine <=> L-Glutamate + 3MOP  (cytosol)

4. (S)-3-methyl-2-oxopentanoate:NAD+ 2-oxidoreductase (CoA-methylbutanoylating), EC 1.2.1.25
   NAD + CoA + 3MOP => CO2 + NADH + 2-Methylbutyryl-CoA  (cytosol)
   Genes: NZ_CP004387_1_1786635_1787879

5. 3-methyl-2-oxobutanoate:NAD+ oxidoreductase (CoA-mehtylpropanoylating), EC 1.2.1.25
   NAD + CoA + 3-Methyl-2-oxobutanoate => CO2 + NADH + Isobutyryl-CoA  (cytosol)
   Genes: NZ_CP004387_1_1786635_1787879

6. 4-methyl-2-oxopentanoate:NAD+ oxidoreductase (CoA-mehtylpropanoylating), EC 1.2.1.25
   NAD + CoA + 4MOP => CO2 + NADH + Isovaleryl-CoA  (cytosol)
   Genes: NZ_CP004387_1_1786635_1787879

7. Dodecanoyl-[acyl-carrier protein]:malonyl-CoA C-acyltransferase(decarboxylating, oxoacyl- and enoyl-reducing), EC 2.3.1.86
   H+ + NADH + (2E)-Dodecenoyl-[acp] => NAD + Dodecanoyl-ACP  (cytosol)
   Genes: NZ_CP004387_1_1498145_1499656 or NZ_CP004387_1_2188191_2188967 or NZ_CP004387_1_2578796_2577306 or NZ_CP004387_1_4140380_4138749

8. dodecanoyl-[acyl-carrier-protein]:malonyl-[acyl-carrier-protein] C-acyltransferase (decarboxylating), EC 2.3.1.86
   H+ + Dodecanoyl-ACP + Malonyl-acyl-carrierprotein- => CO2 + 3-oxotetradecanoyl-acp + ACP  (cytosol)
   Genes: NZ_CP004387_1_1498145_1499656 or NZ_CP004387_1_1880070_1881305 or NZ_CP004387_1_2578796_2577306 or NZ_CP004387_1_2795694_2796902 or NZ_CP004387_1_4140380_4138749

9. (3R)-3-Hydroxytetradecanoyl-[acyl-carrier-protein]:NADP+ oxidoreductase, EC 2.3.1.86
   NADP + HMA <=> H+ + NADPH + 3-oxotetradecanoyl-acp  (cytosol)
   Genes: NZ_CP004387_1_1498145_1499656 or NZ_CP004387_1_1878722_1879459 or NZ_CP004387_1_2578796_2577306 or NZ_CP004387_1_4140380_4138749

10. Dodecanoyl-[acyl-carrier-protein] hydrolase, EC 3.1.2.21
   H2O + Dodecanoyl-ACP => H+ + ACP + ddca  (cytosol)
   Genes: NZ_CP004387_1_391663_389438 or NZ_CP004387_1_515830_513470

11. (3R)-3-Hydroxybutanoyl-[acyl-carrier-protein] hydro-lyase, EC 4.2.1.59, 4.2.1.58, 4.2.1.60, 4.2.1.61
   (R)-3-Hydroxybutanoyl-[acyl-carrier protein] => H2O + But-2-enoyl-[acyl-carrier protein]  (cytosol)
   Genes: NZ_CP004387_1_2736362_2735931 or NZ_CP004387_1_2795094_2795603

12. Butyryl-[acyl-carrier protein]:malonyl-CoA C-acyltransferase(decarboxylating, oxoacyl- and enoyl-reducing), EC 2.3.1.86
   H+ + NADH + But-2-enoyl-[acyl-carrier protein] => NAD + Butyryl-ACP  (cytosol)
   Genes: NZ_CP004387_1_1498145_1499656 or NZ_CP004387_1_2188191_2188967 or NZ_CP004387_1_2578796_2577306 or NZ_CP004387_1_4140380_4138749

13. butyryl-[acyl-carrier protein]:malonyl-[acyl-carrier-protein] C-acyltransferase (decarboxylating), EC 2.3.1.86
   H+ + Butyryl-ACP + Malonyl-acyl-carrierprotein- => CO2 + 3-Oxohexanoyl-[acp] + ACP  (cytosol)
   Genes: NZ_CP004387_1_1498145_1499656 or NZ_CP004387_1_1880070_1881305 or NZ_CP004387_1_2578796_2577306 or NZ_CP004387_1_2795694_2796902 or NZ_CP004387_1_4140380_4138749

14. (3R)-3-Hydroxyhexanoyl-[acyl-carrier-protein]:NADP+ oxidoreductase, EC 2.3.1.86
   NADP + D-3-Hydroxyhexanoyl-[acp] <=> H+ + NADPH + 3-Oxohexanoyl-[acp]  (cytosol)
   Genes: NZ_CP004387_1_1498145_1499656 or NZ_CP004387_1_1878722_1879459 or NZ_CP004387_1_2578796_2577306 or NZ_CP004387_1_4140380_4138749

15. Butyryl-[acyl-carrier protein]:malonyl-CoA C-acyltransferase(decarboxylating, oxoacyl- and enoyl-reducing and thioester-hydrolysing), EC 1.3.1.39, 1.3.1.10
   H+ + NADPH + But-2-enoyl-[acyl-carrier protein] => NADP + Butyryl-ACP  (cytosol)
   Genes: NZ_CP004387_1_2188191_2188967

16. 3-hydroxyacyl-[acyl-carrier-protein] dehydratase (n-C4:0), EC 4.2.1.59, 4.2.1.58, 4.2.1.60, 4.2.1.61
   (R)-3-Hydroxyacyl-[acyl-carrier protein] <=> H2O + But-2-enoyl-[acyl-carrier protein]  (cytosol)
   Genes: NZ_CP004387_1_2736362_2735931 or NZ_CP004387_1_2795094_2795603

17. (3R)-3-Hydroxybutanoyl-[acyl-carrier-protein] hydro-lyase, EC 2.3.1.86
   D-3-Hydroxyhexanoyl-[acp] <=> H2O + (2E)-Hexenoyl-[acp]  (cytosol)
   Genes: NZ_CP004387_1_1498145_1499656 or NZ_CP004387_1_2578796_2577306 or NZ_CP004387_1_2736362_2735931 or NZ_CP004387_1_2795094_2795603 or NZ_CP004387_1_4140380_4138749

18. Hexanoyl-[acyl-carrier protein]:malonyl-CoA C-acyltransferase(decarboxylating, oxoacyl- and enoyl-reducing), EC 2.3.1.86
   H+ + NADH + (2E)-Hexenoyl-[acp] => NAD + Hexanoyl-ACP  (cytosol)
   Genes: NZ_CP004387_1_1498145_1499656 or NZ_CP004387_1_2188191_2188967 or NZ_CP004387_1_2578796_2577306 or NZ_CP004387_1_4140380_4138749

19. hexanoyl-[acyl-carrier protein]:malonyl-[acyl-carrier-protein] C-acyltransferase (decarboxylating), EC 2.3.1.86
   H+ + Hexanoyl-ACP + Malonyl-acyl-carrierprotein- => CO2 + 3-oxooctanoyl-acp + ACP  (cytosol)
   Genes: NZ_CP004387_1_1498145_1499656 or NZ_CP004387_1_1880070_1881305 or NZ_CP004387_1_2578796_2577306 or NZ_CP004387_1_2795694_2796902 or NZ_CP004387_1_4140380_4138749

20. (3R)-3-Hydroxyoctanoyl-[acyl-carrier-protein]:NADP+ oxidoreductase, EC 2.3.1.86
   NADP + (R)-3-Hydroxyoctanoyl-[acyl-carrier protein] <=> H+ + NADPH + 3-oxooctanoyl-acp  (cytosol)
   Genes: NZ_CP004387_1_1498145_1499656 or NZ_CP004387_1_1878722_1879459 or NZ_CP004387_1_2578796_2577306 or NZ_CP004387_1_4140380_4138749

21. Hexanoyl-[acyl-carrier protein]:oxoacyl- and enoyl-reducing and thioester-hydrolysing), EC 2.3.1.86, 2.3.1.85
   H+ + NADPH + (2E)-Hexenoyl-[acp] => NADP + Hexanoyl-ACP  (cytosol)
   Genes: NZ_CP004387_1_1498145_1499656 or NZ_CP004387_1_2188191_2188967 or NZ_CP004387_1_2578796_2577306 or NZ_CP004387_1_4140380_4138749

22. (3R)-3-Hydroxypalmitoyl-[acyl-carrier-protein] hydro-lyase, EC 2.3.1.86
   R-3-hydroxypalmitoyl-acyl-carrierprotein- <=> H2O + (2E)-Hexadecenoyl-[acp]  (cytosol)
   Genes: NZ_CP004387_1_1498145_1499656 or NZ_CP004387_1_2578796_2577306 or NZ_CP004387_1_2736362_2735931 or NZ_CP004387_1_2795094_2795603 or NZ_CP004387_1_4140380_4138749

23. Hexadecanoyl-[acyl-carrier protein]:malonyl-CoA C-acyltransferase(decarboxylating, oxoacyl- and enoyl-reducing), EC 2.3.1.86
   H+ + NADH + (2E)-Hexadecenoyl-[acp] => NAD + hexadecanoyl-acp  (cytosol)
   Genes: NZ_CP004387_1_1498145_1499656 or NZ_CP004387_1_2188191_2188967 or NZ_CP004387_1_2578796_2577306 or NZ_CP004387_1_4140380_4138749

24. Hexadecanoyl-[acyl-carrier protein:malonyl-CoA C-acyltransferase(decarboxylating, oxoacyl- and enoyl-reducing and thioester-hydrolysing), EC 2.3.1.86, 2.3.1.85
   H+ + NADPH + (2E)-Hexadecenoyl-[acp] => NADP + hexadecanoyl-acp  (cytosol)
   Genes: NZ_CP004387_1_1498145_1499656 or NZ_CP004387_1_2188191_2188967 or NZ_CP004387_1_2578796_2577306 or NZ_CP004387_1_4140380_4138749

25. trans hexadecenoyl-[acp] reductase, EC 1.3.1.9
   H+ + NADH + (2E)-Hexadecenoyl-[acp] => NAD + Palmitoyl-ACP  (cytosol)
   Genes: NZ_CP004387_1_2188191_2188967

26. trans hexadecenoyl-[acp] reductase (NADPH, B-specific), EC 1.3.1.39, 1.3.1.10
   H+ + NADPH + (2E)-Hexadecenoyl-[acp] <=> NADP + Palmitoyl-ACP  (cytosol)
   Genes: NZ_CP004387_1_2188191_2188967

27. (3R)-3-Hydroxybutanoyl-[acyl-carrier-protein] hydro-lyase, EC 2.3.1.86
   (R)-3-Hydroxyoctanoyl-[acyl-carrier protein] => H2O + (2E)-Octenoyl-[acp]  (cytosol)
   Genes: NZ_CP004387_1_1498145_1499656 or NZ_CP004387_1_2578796_2577306 or NZ_CP004387_1_2736362_2735931 or NZ_CP004387_1_2795094_2795603 or NZ_CP004387_1_4140380_4138749

28. Octanoyl-[acyl-carrier protein]:malonyl-CoA C-acyltransferase(decarboxylating, oxoacyl- and enoyl-reducing), EC 2.3.1.86
   H+ + NADH + (2E)-Octenoyl-[acp] => NAD + Octanoyl-ACP  (cytosol)
   Genes: NZ_CP004387_1_1498145_1499656 or NZ_CP004387_1_2188191_2188967 or NZ_CP004387_1_2578796_2577306 or NZ_CP004387_1_4140380_4138749

29. Octanoyl-[acyl-carrier protein]:malonyl-[acyl-carrier-protein] C-acyltransferase (decarboxylating), EC 2.3.1.86
   H+ + Octanoyl-ACP + Malonyl-acyl-carrierprotein- => CO2 + 3-oxodecanoyl-acp + ACP  (cytosol)
   Genes: NZ_CP004387_1_1498145_1499656 or NZ_CP004387_1_1880070_1881305 or NZ_CP004387_1_2578796_2577306 or NZ_CP004387_1_2795694_2796902 or NZ_CP004387_1_4140380_4138749

30. (3R)-3-Hydroxydecanoyl-[acyl-carrier-protein]:NADP+ oxidoreductase, EC 2.3.1.86
   H+ + NADPH + 3-oxodecanoyl-acp => NADP + (R)-3-Hydroxydecanoyl-[acyl-carrier protein]  (cytosol)
   Genes: NZ_CP004387_1_1498145_1499656 or NZ_CP004387_1_1878722_1879459 or NZ_CP004387_1_2578796_2577306 or NZ_CP004387_1_4140380_4138749

31. (3R)-3-Hydroxybutanoyl-[acyl-carrier-protein] hydro-lyase, EC 2.3.1.86
   (R)-3-Hydroxydecanoyl-[acyl-carrier protein] <=> H2O + (2E)-Decenoyl-[acp]  (cytosol)
   Genes: NZ_CP004387_1_1498145_1499656 or NZ_CP004387_1_2578796_2577306 or NZ_CP004387_1_2736362_2735931 or NZ_CP004387_1_2795094_2795603 or NZ_CP004387_1_4140380_4138749

32. Decanoyl-[acyl-carrier protein]:malonyl-CoA C-acyltransferase(decarboxylating, oxoacyl- and enoyl-reducing), EC 2.3.1.86
   H+ + NADH + (2E)-Decenoyl-[acp] => NAD + Decanoyl-ACP  (cytosol)
   Genes: NZ_CP004387_1_1498145_1499656 or NZ_CP004387_1_2188191_2188967 or NZ_CP004387_1_2578796_2577306 or NZ_CP004387_1_4140380_4138749

33. Decanoyl-[acyl-carrier protein]:malonyl-[acyl-carrier-protein] C-acyltransferase (decarboxylating), EC 2.3.1.86
   H+ + Decanoyl-ACP + Malonyl-acyl-carrierprotein- => CO2 + 3-oxododecanoyl-acp + ACP  (cytosol)
   Genes: NZ_CP004387_1_1498145_1499656 or NZ_CP004387_1_1880070_1881305 or NZ_CP004387_1_2578796_2577306 or NZ_CP004387_1_2795694_2796902 or NZ_CP004387_1_4140380_4138749

34. (3R)-3-Hydroxydodecanoyl-[acyl-carrier-protein]:NADP+ oxidoreductase, EC 2.3.1.86
   NADP + D-3-Hydroxydodecanoyl-[acp] <=> H+ + NADPH + 3-oxododecanoyl-acp  (cytosol)
   Genes: NZ_CP004387_1_1498145_1499656 or NZ_CP004387_1_1878722_1879459 or NZ_CP004387_1_2578796_2577306 or NZ_CP004387_1_4140380_4138749

35. fatty-acyl-ACP hydrolase, EC 3.1.2.14
   H2O + Decanoyl-ACP => H+ + ACP + Decanoate  (cytosol)

36. Decanoyl-[acyl-carrier protein]:malonyl-CoA C-acyltransferase(decarboxylating, oxoacyl- and enoyl-reducing and thioester-hydrolysing), EC 2.3.1.86, 2.3.1.85
   H+ + NADPH + (2E)-Decenoyl-[acp] => NADP + Decanoyl-ACP  (cytosol)
   Genes: NZ_CP004387_1_1498145_1499656 or NZ_CP004387_1_2188191_2188967 or NZ_CP004387_1_2578796_2577306 or NZ_CP004387_1_4140380_4138749

37. fatty-acyl-ACP hydrolase, EC 3.1.2.14
   H2O + Octanoyl-ACP => H+ + ACP + octanoate  (cytosol)

38. Octanoyl-[acyl-carrier protein]:malonyl-CoA C-acyltransferase(decarboxylating, oxoacyl- and enoyl-reducing and thioester-hydrolysing), EC 2.3.1.86, 2.3.1.85
   H+ + NADPH + (2E)-Octenoyl-[acp] => NADP + Octanoyl-ACP  (cytosol)
   Genes: NZ_CP004387_1_1498145_1499656 or NZ_CP004387_1_2188191_2188967 or NZ_CP004387_1_2578796_2577306 or NZ_CP004387_1_4140380_4138749

39. (3R)-3-Hydroxypalmitoyl-[acyl-carrier-protein] hydro-lyase, EC 2.3.1.86
   HMA <=> H2O + (2E)-Tetradecenoyl-[acp]  (cytosol)
   Genes: NZ_CP004387_1_1498145_1499656 or NZ_CP004387_1_2578796_2577306 or NZ_CP004387_1_2736362_2735931 or NZ_CP004387_1_2795094_2795603 or NZ_CP004387_1_4140380_4138749

40. Tetradecanoyl-[acyl-carrier protein]:malonyl-CoA C-acyltransferase(decarboxylating, oxoacyl- and enoyl-reducing), EC 2.3.1.86
   H+ + NADH + (2E)-Tetradecenoyl-[acp] => NAD + Myristoyl-ACP  (cytosol)
   Genes: NZ_CP004387_1_1498145_1499656 or NZ_CP004387_1_2188191_2188967 or NZ_CP004387_1_2578796_2577306 or NZ_CP004387_1_4140380_4138749

41. Tetradecanoyl-[acyl-carrier protein]:malonyl-[acyl-carrier-protein] C-acyltransferase (decarboxylating), EC 2.3.1.86
   H+ + Myristoyl-ACP + Malonyl-acyl-carrierprotein- => CO2 + 3-oxohexadecanoyl-acp + ACP  (cytosol)
   Genes: NZ_CP004387_1_1498145_1499656 or NZ_CP004387_1_1880070_1881305 or NZ_CP004387_1_2578796_2577306 or NZ_CP004387_1_2795694_2796902 or NZ_CP004387_1_4140380_4138749

42. (3R)-3-Hydroxypalmitoyl-[acyl-carrier-protein]:NADP+ oxidoreductase, EC 2.3.1.86
   NADP + R-3-hydroxypalmitoyl-acyl-carrierprotein- <=> H+ + NADPH + 3-oxohexadecanoyl-acp  (cytosol)
   Genes: NZ_CP004387_1_1498145_1499656 or NZ_CP004387_1_1878722_1879459 or NZ_CP004387_1_2578796_2577306 or NZ_CP004387_1_4140380_4138749

43. fatty-acyl-ACP hydrolase, EC 3.1.2.14
   H2O + Myristoyl-ACP => H+ + ACP + Myristic acid  (cytosol)

44. Tetradecanoyl-[acyl-carrier protein]:malonyl-CoA C-acyltransferase(decarboxylating, oxoacyl- and enoyl-reducing and thioester-hydrolysing), EC 2.3.1.86, 2.3.1.85
   H+ + NADPH + (2E)-Tetradecenoyl-[acp] => NADP + Myristoyl-ACP  (cytosol)
   Genes: NZ_CP004387_1_1498145_1499656 or NZ_CP004387_1_2188191_2188967 or NZ_CP004387_1_2578796_2577306 or NZ_CP004387_1_4140380_4138749

45. (3R)-3-Hydroxybutanoyl-[acyl-carrier protein]:NADP+ oxidoreductase, EC 2.3.1.86
   NADP + (R)-3-Hydroxybutanoyl-[acyl-carrier protein] <=> H+ + NADPH + Acetoacetyl-ACP  (cytosol)
   Genes: NZ_CP004387_1_1498145_1499656 or NZ_CP004387_1_1878722_1879459 or NZ_CP004387_1_2578796_2577306 or NZ_CP004387_1_4140380_4138749

46. Acyl-[acyl-carrier-protein]:malonyl-[acyl-carrier-protein] C-acyltransferase (decarboxylating), EC 2.3.1.86
   H+ + Malonyl-acyl-carrierprotein- + Acetyl-ACP => CO2 + Acetoacetyl-ACP + ACP  (cytosol)
   Genes: NZ_CP004387_1_1498145_1499656 or NZ_CP004387_1_1880070_1881305 or NZ_CP004387_1_2578796_2577306 or NZ_CP004387_1_2795694_2796902 or NZ_CP004387_1_4140380_4138749

47. Dodecanoyl-[acyl-carrier protein]: malonyl-CoA C-acyltransferase(decarboxylating, oxoacyl- and enoyl-reducing and thioester-hydrolysing), EC 2.3.1.86, 2.3.1.85
   H+ + NADPH + (2E)-Dodecenoyl-[acp] => NADP + Dodecanoyl-ACP  (cytosol)
   Genes: NZ_CP004387_1_1498145_1499656 or NZ_CP004387_1_2188191_2188967 or NZ_CP004387_1_2578796_2577306 or NZ_CP004387_1_4140380_4138749

48. acyl-[acyl-carrier-protein]:NAD+ oxidoreductase, EC 1.3.1.9
   H+ + NADH + trans-2,3-Dehydroacyl-[acyl-carrier protein] => NAD + Acyl-[acyl-carrier protein]  (cytosol)
   Genes: NZ_CP004387_1_2188191_2188967

49. Acyl-[acyl-carrier protein]:NADP+ oxidoreductase (A-specific), EC 1.3.1.39, 1.3.1.10
   H+ + NADPH + trans-2,3-Dehydroacyl-[acyl-carrier protein] => NADP + Acyl-[acyl-carrier protein]  (cytosol)
   Genes: NZ_CP004387_1_2188191_2188967

50. (3R)-3-Hydroxypalmitoyl-[acyl-carrier protein] hydro-lyase, EC 4.2.1.59, 4.2.1.58, 4.2.1.60, 4.2.1.61
   R-3-hydroxypalmitoyl-acyl-carrierprotein- <=> H2O + 2-Hexadecenoyl-[acyl-carrier protein]  (cytosol)
   Genes: NZ_CP004387_1_2736362_2735931 or NZ_CP004387_1_2795094_2795603

51. rxn07579, EC 1.3.1.9
   H+ + NADH + (2E)-Octadecenoyl-[acp] => NAD + Stearoyl-[acyl-carrier protein]  (cytosol)
   Genes: NZ_CP004387_1_2188191_2188967

52. RXN-9548, EC 3.1.2.14
   H2O + Stearoyl-[acyl-carrier protein] => H+ + ACP + ocdca  (cytosol)

53. 3-oxoacyl-[acyl-carrier-protein] reductase (n-C12:1), EC 1.1.1.100
   H+ + NADPH + 3-oxo-cis-dodec-5-enoyl-[acyl-carrier protein] <=> NADP + (R)-3-hydroxy-cis-dodec-5-enoyl-[acyl-carrier protein]  (cytosol)
   Genes: NZ_CP004387_1_1878722_1879459

54. 3-hydroxyacyl-[acyl-carrier-protein] dehydratase (n-C12:1), EC 4.2.1.59, 4.2.1.58, 4.2.1.60, 4.2.1.61
   (R)-3-hydroxy-cis-dodec-5-enoyl-[acyl-carrier protein] => H2O + trans-3-cis-5-dodecenoyl-[acyl-carrier protein]  (cytosol)
   Genes: NZ_CP004387_1_2736362_2735931 or NZ_CP004387_1_2795094_2795603

55. enoyl-[acyl-carrier-protein] reductase (NADH) (n-C12:1), EC 1.3.1.9
   H+ + NADH + trans-3-cis-5-dodecenoyl-[acyl-carrier protein] <=> NAD + cis-dodec-5-enoyl-[acyl-carrier protein]  (cytosol)
   Genes: NZ_CP004387_1_2188191_2188967

56. enoyl-[acyl-carrier-protein] reductase (NADPH) (n-C12:1), EC 1.3.1.39, 1.3.1.10
   H+ + NADPH + trans-3-cis-5-dodecenoyl-[acyl-carrier protein] <=> NADP + cis-dodec-5-enoyl-[acyl-carrier protein]  (cytosol)
   Genes: NZ_CP004387_1_2188191_2188967

57. 3-oxoacyl-[acyl-carrier-protein] reductase (n-C14:1), EC 1.1.1.100
   H+ + NADPH + 3-oxo-cis-myristol-7-eoyl-[acyl-carrier protein] <=> NADP + (R)-3-hydroxy-cis-myristol-7-eoyl-[acyl-carrier protein]  (cytosol)
   Genes: NZ_CP004387_1_1878722_1879459

58. 3-hydroxyacyl-[acyl-carrier-protein] dehydratase (n-C14:1), EC 4.2.1.59, 4.2.1.58, 4.2.1.60, 4.2.1.61
   (R)-3-hydroxy-cis-myristol-7-eoyl-[acyl-carrier protein] => H2O + trans-3-cis-7-myristoleoyl-[acyl-carrier protein]  (cytosol)
   Genes: NZ_CP004387_1_2736362_2735931 or NZ_CP004387_1_2795094_2795603

59. enoyl-[acyl-carrier-protein] reductase (NADH) (n-C14:1), EC 1.3.1.9
   H+ + NADH + trans-3-cis-7-myristoleoyl-[acyl-carrier protein] <=> NAD + Tetradecenoyl-ACP  (cytosol)
   Genes: NZ_CP004387_1_2188191_2188967

60. enoyl-[acyl-carrier-protein] reductase (NADPH) (n-C14:1), EC 1.3.1.39, 1.3.1.10
   H+ + NADPH + trans-3-cis-7-myristoleoyl-[acyl-carrier protein] <=> NADP + Tetradecenoyl-ACP  (cytosol)
   Genes: NZ_CP004387_1_2188191_2188967

61. 3-oxoacyl-[acyl-carrier-protein] reductase (n-C16:1), EC 1.1.1.100
   H+ + NADPH + 3-oxo-cis-palm-9-eoyl-[acyl-carrier protein] <=> NADP + (R)-3-hydroxy-cis-palm-9-eoyl-[acyl-carrier protein]  (cytosol)
   Genes: NZ_CP004387_1_1878722_1879459

62. 3-hydroxyacyl-[acyl-carrier-protein] dehydratase (n-C16:1), EC 4.2.1.59, 4.2.1.58, 4.2.1.60, 4.2.1.61
   (R)-3-hydroxy-cis-palm-9-eoyl-[acyl-carrier protein] => H2O + trans-3-cis-9-palmitoleoyl-[acyl-carrier protein]  (cytosol)
   Genes: NZ_CP004387_1_2736362_2735931 or NZ_CP004387_1_2795094_2795603

63. enoyl-[acyl-carrier-protein] reductase (NADH) (n-C16:1), EC 1.3.1.9
   H+ + NADH + trans-3-cis-9-palmitoleoyl-[acyl-carrier protein] <=> NAD + Hexadecenoyl-ACP  (cytosol)
   Genes: NZ_CP004387_1_2188191_2188967

64. enoyl-[acyl-carrier-protein] reductase (NADPH) (n-C16:1), EC 1.3.1.39, 1.3.1.10
   H+ + NADPH + trans-3-cis-9-palmitoleoyl-[acyl-carrier protein] <=> NADP + Hexadecenoyl-ACP  (cytosol)
   Genes: NZ_CP004387_1_2188191_2188967

65. 3-oxoacyl-[acyl-carrier-protein] reductase (n-C18:0), EC 1.1.1.100
   H+ + NADPH + 3-Oxooctadecanoyl-[acyl-carrier protein] <=> NADP + R-3-Hydroxyoctadecanoyl-acyl-carrierprotein-  (cytosol)
   Genes: NZ_CP004387_1_1878722_1879459

66. 3-hydroxyacyl-[acyl-carrier-protein] dehydratase (n-C18:0), EC 4.2.1.59, 4.2.1.58, 4.2.1.60, 4.2.1.61
   R-3-Hydroxyoctadecanoyl-acyl-carrierprotein- => H2O + trans-octadec-2-enoyl-[acyl-carrier protein]  (cytosol)
   Genes: NZ_CP004387_1_2736362_2735931 or NZ_CP004387_1_2795094_2795603

67. 3-oxoacyl-[acyl-carrier-protein] reductase (n-C18:1), EC 1.1.1.100
   H+ + NADPH + 3-oxo-cis-vacc-11-enoyl-[acyl-carrier protein] <=> NADP + (R)-3-hydroxy-cis-vacc-11-enoyl-[acyl-carrier protein]  (cytosol)
   Genes: NZ_CP004387_1_1878722_1879459

68. 3-hydroxyacyl-[acyl-carrier-protein] dehydratase (n-C18:1), EC 4.2.1.59, 4.2.1.58, 4.2.1.60, 4.2.1.61
   (R)-3-hydroxy-cis-vacc-11-enoyl-[acyl-carrier protein] => H2O + trans-3-cis-11-vacceoyl-[acyl-carrier protein]  (cytosol)
   Genes: NZ_CP004387_1_2736362_2735931 or NZ_CP004387_1_2795094_2795603

69. enoyl-[acyl-carrier-protein] reductase (NADH) (n-C18:1), EC 1.3.1.9
   H+ + NADH + trans-3-cis-11-vacceoyl-[acyl-carrier protein] <=> NAD + Octadecenoyl-ACP  (cytosol)
   Genes: NZ_CP004387_1_2188191_2188967

70. enoyl-[acyl-carrier-protein] reductase (NADPH) (n-C18:1), EC 1.3.1.39, 1.3.1.10
   H+ + NADPH + trans-3-cis-11-vacceoyl-[acyl-carrier protein] <=> NADP + Octadecenoyl-ACP  (cytosol)
   Genes: NZ_CP004387_1_2188191_2188967

71. fatty-acyl-ACP hydrolase, EC 3.1.2.14
   H2O + Octadecanoyl-ACP => H+ + ACP + ocdca  (cytosol)

Genes: NZ_CP004387_1_1786635_1787879, NZ_CP004387_1_1498145_1499656, NZ_CP004387_1_2188191_2188967, NZ_CP004387_1_2578796_2577306, NZ_CP004387_1_4140380_4138749, NZ_CP004387_1_2736362_2735931, NZ_CP004387_1_2795094_2795603, NZ_CP004387_1_1878722_1879459, NZ_CP004387_1_1880070_1881305, NZ_CP004387_1_2795694_2796902, NZ_CP004387_1_391663_389438, NZ_CP004387_1_515830_513470

Subsystem: anteiso-branched-chain fatty acid biosynthesis